all_models_refined (auz107/DS_Lab): Sterol Biosynthesis
Organism: Methanosarcina acetivorans
3 reactions.
The model file names no subsystems; reactions are grouped by the subsystem or pathway that their identifiers have in BiGG, VMH, KEGG or MetaCyc, so a group may be only a fragment of its pathway.

- ATP C10H12N5O13P3 + R Mevalonate C6H11O4 → H+ + ADP C10H12N5O10P2 + R 5 Phosphomevalonate C6H10O7P in the cytosol. mevalonate kinase atp (EC 2.7.1.36), no gene assigned.
- ATP C10H12N5O13P3 + R 5 Phosphomevalonate C6H10O7P → ADP C10H12N5O10P2 + R 5 Diphosphomevalonate C6H10O10P2 in the cytosol. phosphomevalonate kinase (EC 2.7.4.2), no gene assigned.
- ATP C10H12N5O13P3 + R 5 Diphosphomevalonate C6H10O10P2 → Phosphate + CO2 + ADP C10H12N5O10P2 + Isopentenyl diphosphate in the cytosol. diphosphomevalonate decarboxylase (EC 4.1.1.33), no gene assigned.